One subsystem of output_orthofinder_from_ec042 (PaulineGHG/aucomana), a genome-scale metabolic model of an organism or community that the file does not name: 5 reactions and 8 genes.

1. carbamoyl-phosphate synthase
   2 ATP + hydrogencarbonate + L-glutamine + H2O => L-glutamate + carbamoyl phosphate + 2 ADP + phosphate + 2 H+  (cytosol)
   Genes: (EcHS_A0036) or (EcHS_A0035)

2. aspartate carbamoyltransferase
   L-aspartate + carbamoyl phosphate <=> H+ + phosphate + N-carbamoyl-L-aspartate  (cytosol)
   Genes: (EcHS_A3030) or (EcHS_A4501) or (EcHS_A4500)

3. dihydroorotase
   (S)-dihydroorotate + H2O <=> H+ + N-carbamoyl-L-aspartate  (cytosol)
   Genes: EcHS_A1185

4. orotate phosphoribosyltransferase
   orotidine 5'-phosphate + diphosphate <=> 5-phospho-α-D-ribose 1-diphosphate + orotate  (cytosol)
   Genes: EcHS_A3851

5. orotidine 5'-phosphate decarboxylase
   H+ + orotidine 5'-phosphate => CO2 + UMP  (cytosol)
   Genes: EcHS_A1393

Subsystem: UMP biosynthesis I